One subsystem of KBase model GCF_002222615.2, a genome-scale metabolic model of Bacteroides caccae: 8 reactions and 6 genes.
The model file names no subsystems; reactions are grouped by the subsystem or pathway that their identifiers have in BiGG, VMH, KEGG or MetaCyc, so a group may be only a fragment of its pathway.

- H2O + Acetyl-CoA + 3-Methyl-2-oxobutanoate -> CoA + H+ + 2-Isopropylmalate in the cytosol. acetyl-CoA:3-methyl-2-oxobutanoate C-acetyltransferase (thioester-hydrolysing, carboxymethyl-forming) (EC 2.3.3.13, 4.1.3.12), encoded by CGC64_RS17200. KEGG R01213.
- 2-Isopropylmalate <-> H2O + 2-Isopropylmaleate in the cytosol. 2-Isopropylmalate hydro-lyase (EC 4.2.1.33), encoded by CGC64_RS17190 or CGC64_RS17195 or (CGC64_RS17195 and CGC64_RS17190). KEGG R03968.
- 3-Isopropylmalate <-> H2O + 2-Isopropylmaleate in the cytosol. 3-Isopropylmalate hydro-lyase (EC 4.2.1.33), encoded by CGC64_RS17190 or CGC64_RS17195 or (CGC64_RS17195 and CGC64_RS17190). KEGG R04001.
- 2-Aceto-2-hydroxybutanoate <-> (R)-3-Hydroxy-3-methyl-2-oxopentanoate in the cytosol. (S)-2-Aceto-2-hydroxybutanoate:NADP+ oxidoreductase (isomerizing) (EC 1.1.1.86, 5.4.99.3), encoded by CGC64_RS18220. KEGG R05069.
- NADP + 2,3-Dihydroxy-3-methylvalerate <-> NADPH + H+ + (R)-3-Hydroxy-3-methyl-2-oxopentanoate in the cytosol. (R)-2,3-Dihydroxy-3-methylpentanoate:NADP+ oxidoreductase (isomerizing) (EC 1.1.1.86), encoded by CGC64_RS18220. KEGG R05068.
- NAD + 3-Isopropylmalate <-> NADH + H+ + 2-isopropyl-3-oxosuccinate in the cytosol. 3-Isopropylmalate:NAD+ oxidoreductase (EC 1.1.1.85), encoded by CGC64_RS17180. KEGG R04426.
- 2,3-Dihydroxy-3-methylvalerate -> H2O + 3MOP in the cytosol. (R)-2,3-Dihydroxy-3-methylpentanoate hydro-lyase (EC 4.2.1.9), encoded by CGC64_RS18240. KEGG R05070.
- NADP + 2,3-Dihydroxy-isovalerate <-> NADPH + H+ + 2-Oxo-3-hydroxyisovalerate in the cytosol. (R)-2,3-Dihydroxy-3-methylbutanoate:NADP+ oxidoreductase (isomerizing) (EC 1.1.1.86), encoded by CGC64_RS18220. KEGG R04440.

Genes: CGC64_RS17200, CGC64_RS18220, CGC64_RS17190, CGC64_RS17195, CGC64_RS17180, CGC64_RS18240

Subsystem: Valine, leucine and isoleucine biosynthesis